One subsystem of MegaModel for ASV06060;seqs=263;samples=10 from 1 members (ModelSEED/MicrobiomeNotebooks), a genome-scale metabolic model of an organism or community that the file does not name: 3 reactions and 2 genes.
The model file names no subsystems; reactions are grouped by the subsystem or pathway that their identifiers have in BiGG, VMH, KEGG or MetaCyc, so a group may be only a fragment of its pathway.

1. glycerate dehydrogenase, EC 1.1.1.29
   3-hydroxypyruvate + H+ + NADH <-> D-glycerate + NAD+  (cytosol)
   Genes: BN1242_RS09070

2. Glycerate dehydrogenase (NADP), EC 1.1.1.79, 1.1.1.81
   H+ + 3-hydroxypyruvate + NADPH <-> D-glycerate + NADP+  (cytosol)
   Genes: BN1242_RS09070

3. 3-Phospho-D-glycerateNAD+ 2-oxidoreductase, EC 1.1.1.95
   3-Phospho-D-glycerate + NAD+ <-> 3-phosphonatooxypyruvate(3-) + H+ + NADH  (cytosol)
   Genes: BN1242_RS06825

Genes: BN1242_RS09070, BN1242_RS06825

Subsystem: Glycine, serine, alanine, and threonine metabolism